Folate biosynthesis in Lacticaseibacillus paracasei subsp. paracasei Lpp230
Subsystem of Lactobacillus paracasei subsp. paracasei Lpp230 (Tjmoutinho/Lactobacillus), a genome-scale metabolic model of Lacticaseibacillus paracasei subsp. paracasei Lpp230. It holds 4 reactions and 2 genes.
The model file names no subsystems; reactions are grouped by the subsystem or pathway that their identifiers have in BiGG, VMH, KEGG or MetaCyc, so a group may be only a fragment of its pathway.

1. 5,6,7,8-tetrahydrobiopterin:NAD+ oxidoreductase, EC 1.5.1.34, 1.6.99.7
   NADH + H+ + Dihydrobiopterin <=> NAD + Tetrahydrobiopterin  (cytosol)
   Genes: 1256219_._3_._peg_._113

2. 5,6,7,8-tetrahydrobiopterin:NADP+ oxidoreductase, EC 1.5.1.34
   NADPH + H+ + Dihydrobiopterin <=> NADP + Tetrahydrobiopterin  (cytosol)
   Genes: 1256219_._3_._peg_._113

3. 7,8-dihydropteroate:L-glutamate ligase (ADP-forming), EC 6.3.2.12, 6.3.2.17
   ATP + L-Glutamate + Dihydropteroate => ADP + Phosphate + H+ + Dihydrofolate  (cytosol)
   Genes: 1256219_._3_._peg_._878 and 1256219_._3_._peg_._878

4. Tetrahydrofolate:L-glutamate gamma-ligase (ADP-forming), EC 6.3.2.17
   ATP + L-Glutamate + Tetrahydrofolate => ADP + Phosphate + H+ + THF-L-glutamate  (cytosol)
   Genes: 1256219_._3_._peg_._878 and 1256219_._3_._peg_._878

Genes: 1256219_._3_._peg_._113, 1256219_._3_._peg_._878